Beta oxidation of odd-chain fatty acids (mitochondrial) in Homo sapiens
Subsystem of blankName (saracardoso/Metabolic_Models), a genome-scale metabolic model of Homo sapiens. It holds 38 reactions and 12 genes.

1. MAR03170, EC 1.3.8.7, 1.3.8.8, 1.3.8.9, 1.3.99.-
   FAD + heneicosanoyl-CoA → (2E)-heneicosenoyl-CoA + FADH2  (mitochondria)
   Genes: ACADVL or ACADL or ACADM or ACAD9

2. MAR03171, EC 4.2.1.17
   (2E)-heneicosenoyl-CoA + H2O → 3-hydroxyheneicosanoyl-CoA  (mitochondria)
   Genes: HADHA and EHHADH and ECHS1

3. MAR03172, EC 1.1.1.35, 1.1.1.211
   3-hydroxyheneicosanoyl-CoA + NAD+ → 3-oxoheneicosanoyl-CoA + H+ + NADH  (mitochondria)
   Genes: HSD17B10 and HADHA and HADH

4. MAR03173, EC 2.3.1.16, 1.1.1.211
   3-oxoheneicosanoyl-CoA + CoA → acetyl-CoA + nonadecanoyl-CoA  (mitochondria)
   Genes: HADHA and HADHB and ACAA2

5. MAR03174, EC 1.3.8.7, 1.3.8.8, 1.3.8.9, 1.3.99.-
   FAD + nonadecanoyl-CoA → (2E)-nonadecenoyl-CoA + FADH2  (mitochondria)
   Genes: ACADVL or ACADL or ACADM or ACAD9

6. MAR03175, EC 4.2.1.17
   (2E)-nonadecenoyl-CoA + H2O → 3-hydroxynonadecanoyl-CoA  (mitochondria)
   Genes: HADHA and EHHADH and ECHS1

7. MAR03176, EC 1.1.1.35, 1.1.1.211
   3-hydroxynonadecanoyl-CoA + NAD+ → 3-oxononadecanoyl-CoA + H+ + NADH  (mitochondria)
   Genes: HSD17B10 and HADHA and HADH

8. MAR03177, EC 2.3.1.16, 1.1.1.211
   3-oxononadecanoyl-CoA + CoA → acetyl-CoA + heptadecanoyl-CoA  (mitochondria)
   Genes: HADHA and HADHB and ACAA2

9. MAR03178, EC 1.3.8.7, 1.3.8.8, 1.3.8.9, 1.3.99.-
   FAD + heptadecanoyl-CoA → (2E)-heptadecenoyl-CoA + FADH2  (mitochondria)
   Genes: ACADVL or ACADL or ACADM or ACAD9

10. MAR03179, EC 4.2.1.17
   (2E)-heptadecenoyl-CoA + H2O → 3-hydroxyheptadecanoyl-CoA  (mitochondria)
   Genes: HADHA and EHHADH and ECHS1

11. MAR03180, EC 1.1.1.35, 1.1.1.211
   3-hydroxyheptadecanoyl-CoA + NAD+ → 3-oxoheptadecanoyl-CoA + H+ + NADH  (mitochondria)
   Genes: HSD17B10 and HADHA and HADH

12. MAR03181, EC 2.3.1.16, 1.1.1.211
   3-oxoheptadecanoyl-CoA + CoA → acetyl-CoA + pentadecanoyl-CoA  (mitochondria)
   Genes: HADHA and HADHB and ACAA2

13. MAR03182, EC 1.3.8.7, 1.3.8.8, 1.3.8.9, 1.3.99.-
   FAD + pentadecanoyl-CoA → (2E)-pentadecenoyl-CoA + FADH2  (mitochondria)
   Genes: ACADVL or ACADL or ACADM or ACAD9

14. MAR03183, EC 4.2.1.17
   (2E)-pentadecenoyl-CoA + H2O → 3-hydroxypentadecanoyl-CoA  (mitochondria)
   Genes: HADHA and EHHADH and ECHS1

15. MAR03184, EC 1.1.1.35, 1.1.1.211
   3-hydroxypentadecanoyl-CoA + NAD+ → 3-oxopentadecanoyl-CoA + H+ + NADH  (mitochondria)
   Genes: HSD17B10 and HADHA and HADH

16. MAR03185, EC 2.3.1.16, 1.1.1.211
   3-oxopentadecanoyl-CoA + CoA → acetyl-CoA + tridecanoyl-CoA  (mitochondria)
   Genes: HADHA and HADHB and ACAA2

17. MAR03186, EC 1.3.8.7, 1.3.8.8, 1.3.8.9, 1.3.99.-
   FAD + tridecanoyl-CoA → (2E)-tridecenoyl-CoA + FADH2  (mitochondria)
   Genes: ACADVL or ACADL or ACADM or ACAD9

18. MAR03187, EC 4.2.1.17
   (2E)-tridecenoyl-CoA + H2O → 3-hydroxytridecanoyl-CoA  (mitochondria)
   Genes: HADHA and EHHADH and ECHS1

19. MAR03188, EC 1.1.1.35, 1.1.1.211
   3-hydroxytridecanoyl-CoA + NAD+ → 3-oxotridecanoyl-CoA + H+ + NADH  (mitochondria)
   Genes: HSD17B10 and HADHA and HADH

20. MAR03189, EC 2.3.1.16, 1.1.1.211
   3-oxotridecanoyl-CoA + CoA → acetyl-CoA + undecanoyl-CoA  (mitochondria)
   Genes: HADHA and HADHB and ACAA2

21. MAR03190, EC 1.3.8.7, 1.3.99.-
   FAD + undecanoyl-CoA → (2E)-undecenoyl-CoA + FADH2  (mitochondria)
   Genes: ACADM or ACAD9

22. MAR03191, EC 4.2.1.17
   (2E)-undecenoyl-CoA + H2O → 3-hydroxyundecanoyl-CoA  (mitochondria)
   Genes: HADHA and EHHADH and ECHS1

23. MAR03192, EC 1.1.1.35, 1.1.1.211
   3-hydroxyundecanoyl-CoA + NAD+ → 3-oxoundecanoyl-CoA + H+ + NADH  (mitochondria)
   Genes: HSD17B10 and HADHA and HADH

24. MAR03193, EC 2.3.1.16, 1.1.1.211
   3-oxoundecanoyl-CoA + CoA → acetyl-CoA + nonanoyl-CoA  (mitochondria)
   Genes: HADHA and HADHB and ACAA2

25. MAR03194, EC 1.3.8.7, 1.3.99.-
   FAD + nonanoyl-CoA → (2E)-nonenoyl-CoA + FADH2  (mitochondria)
   Genes: ACADM or ACAD9

26. MAR03195, EC 4.2.1.17
   (2E)-nonenoyl-CoA + H2O → 3-hydroxynonanoyl-CoA  (mitochondria)
   Genes: HADHA and EHHADH and ECHS1

27. MAR03196, EC 1.1.1.35, 1.1.1.211
   3-hydroxynonanoyl-CoA + NAD+ → 3-oxononanoyl-CoA + H+ + NADH  (mitochondria)
   Genes: HSD17B10 and HADHA and HADH

28. MAR03197, EC 2.3.1.16, 1.1.1.211
   3-oxononanoyl-CoA + CoA → acetyl-CoA + heptanoyl-CoA  (mitochondria)
   Genes: HADHA and HADHB and ACAA2

29. MAR03198, EC 1.3.8.7, 1.3.99.-
   FAD + heptanoyl-CoA → (2E)-heptenoyl-CoA + FADH2  (mitochondria)
   Genes: ACADM or ACAD9

30. MAR03199, EC 4.2.1.17
   (2E)-heptenoyl-CoA + H2O → 3-hydroxyheptanoyl-CoA  (mitochondria)
   Genes: HADHA and EHHADH and ECHS1

31. MAR03200, EC 1.1.1.35, 1.1.1.211
   3-hydroxyheptanoyl-CoA + NAD+ → 3-oxoheptanoyl-CoA + H+ + NADH  (mitochondria)
   Genes: HSD17B10 and HADHA and HADH

32. MAR03201, EC 2.3.1.16, 1.1.1.211
   3-oxoheptanoyl-CoA + CoA → acetyl-CoA + pentanoyl-CoA  (mitochondria)
   Genes: HADHA and HADHB and ACAA2

33. MAR03202, EC 1.3.8.5
   FAD + pentanoyl-CoA → (2E)-pentenoyl-CoA + FADH2  (mitochondria)
   Genes: ACADSB

34. MAR03203, EC 4.2.1.17
   (2E)-pentenoyl-CoA + H2O → 3-hydroxypentanoyl-CoA  (mitochondria)
   Genes: HADHA and EHHADH and ECHS1

35. MAR03204, EC 1.1.1.35, 1.1.1.211
   3-hydroxypentanoyl-CoA + NAD+ → 3-oxopentanoyl-CoA + H+ + NADH  (mitochondria)
   Genes: HSD17B10 and HADHA and HADH

36. MAR03205, EC 2.3.1.16, 1.1.1.211
   3-oxopentanoyl-CoA + CoA → acetyl-CoA + propanoyl-CoA  (mitochondria)
   Genes: HADHA and HADHB and ACAA2
   KEGG R00927

37. MAR03396
   (10Z)-heptadecenoyl-CoA + 7 CoA + 6 FAD + 7 H2O + 7 NAD+ → 7 acetyl-CoA + 6 FADH2 + 7 H+ + 7 NADH + propanoyl-CoA  (mitochondria)

38. MAR03397
   9-heptadecenoyl-CoA + 7 CoA + 6 FAD + 7 H2O + 7 NAD+ → 7 acetyl-CoA + 6 FADH2 + 7 H+ + 7 NADH + propanoyl-CoA  (mitochondria)

Genes: ACADVL, ACADL, ACADM, ACAD9, HADHA, EHHADH, ECHS1, HSD17B10, HADH, HADHB, ACAA2, ACADSB